# Cardiolipin Biosynthesis CL(20:2(11Z,14Z)/18:1(9Z)/22:5(7Z,10Z,13Z,16Z,19Z)/20:4(5Z,8Z,11Z,14Z)) (SMP0321025)

Organism: Mus musculus
Category: Metabolite Pathway / Metabolic

## Description
Cardiolipin (CL) is an important component of the inner mitochondrial membrane where it constitutes about 20% of the total lipid composition. It is essential for the optimal function of numerous enzymes that are involved in mitochondrial energy metabolism (Wikipedia). Cardiolipin biosynthesis occurs mainly in the mitochondria, but there also exists an alternative synthesis route for CDP-diacylglycerol that takes place in the endoplasmic reticulum. This second route may supplement this pathway. All membrane-localized enzymes are coloured dark green in the image. First, dihydroxyacetone phosphate (or glycerone phosphate) from glycolysis is used by the cytosolic enzyme glycerol-3-phosphate dehydrogenase [NAD(+)] to synthesize sn-glycerol 3-phosphate. Second, the mitochondrial outer membrane enzyme glycerol-3-phosphate acyltransferase esterifies an acyl-group to the sn-1 position of sn-glycerol 3-phosphate to form 1-acyl-sn-glycerol 3-phosphate (lysophosphatidic acid or LPA). Third, the enzyme 1-acyl-sn-glycerol-3-phosphate acyltransferase converts LPA into phosphatidic acid (PA or 1,2-diacyl-sn-glycerol 3-phosphate) by esterifying an acyl-group to the sn-2 position of the glycerol backbone. PA is then transferred to the inner mitochondrial membrane to continue cardiolipin synthesis. Fourth, magnesium-dependent phosphatidate cytidylyltransferase catalyzes the conversion of PA into CDP-diacylglycerol. Fifth, CDP-diacylglycerol--glycerol-3-phosphate 3-phosphatidyltransferase synthesizes phosphatidylglycerophosphate (PGP). Sixth, phosphatidylglycerophosphatase and protein-tyrosine phosphatase dephosphorylates PGP to form phosphatidylglycerol (PG). Last, cardiolipin synthase catalyzes the synthesis of cardiolipin by transferring a phosphatidyl group from a second CDP-diacylglycerol to PG. It requires a divalent metal cation cofactor.

## References
PMID 3027100, PMID 3755721, PMID 3015943, PMID 1721057, PMID 16682971, PMID 16141072